Gut microbiome atlas model msp_0437c: Methane metabolism
Organism: Actinomyces oris (metagenomic species pangenome msp_0437c)
6 reactions.
The model file names no subsystems; reactions are grouped by the subsystem or pathway that their identifiers have in BiGG, VMH, KEGG or MetaCyc, so a group may be only a fragment of its pathway.

1. S-(hydroxymethyl)glutathione dehydrogenase (rxn04792), EC 1.1.1.284
   NAD + S-(Hydroxymethyl)glutathione => NADH + H+ + S-Formylglutathione  (cytosol)

2. S-Formylglutathione hydrolase (rxn00377), EC 3.1.2.12
   H2O + S-Formylglutathione => GSH + Formate + H+  (cytosol)

3. Hydrogen:(acceptor) oxidoreductase (rxn06299), EC 1.12.98.1
   Coenzyme F420 + H2 => Reduced coenzyme F420  (cytosol)

4. ATP:D-fructose-6-phosphate 1-phosphotransferase (rxn00545), EC 2.7.1.11
   ATP + D-fructose-6-phosphate => ADP + D-fructose-1,6-bisphosphate  (cytosol)

5. D-Fructose-1,6-bisphosphate 1-phosphohydrolase (rxn00549), EC 3.1.3.11
   H2O + D-fructose-1,6-bisphosphate => Phosphate + H+ + D-fructose-6-phosphate  (cytosol)

6. D-Fructose-1,6-bisphosphate D-glyceraldehyde-3-phosphate-lyase (rxn00786), EC 4.1.2.13
   D-fructose-1,6-bisphosphate <=> Glycerone-phosphate + Glyceraldehyde3-phosphate  (cytosol)